S60_minglc_871_04-11-2021 (andreas-wagner-uzh/community-assembly-2022): Caffeine metabolism
Organism: an organism or community that the file does not name
11 reactions.
The model file names no subsystems; reactions are grouped by the subsystem or pathway that their identifiers have in BiGG, VMH, KEGG or MetaCyc, so a group may be only a fragment of its pathway.

- NADPH + O2 + H+ + Theophylline → H2O + NADP + Formaldehyde + 1-Methylxanthine in the cytosol. rxn07766, no gene assigned.
- NADPH + O2 + H+ + 1-Methylxanthine → H2O + NADP + Formaldehyde + xan in the cytosol. rxn07760, no gene assigned.
- NADPH + O2 + H+ + Theophylline → H2O + NADP + Formaldehyde + 3-Methylxanthine in the cytosol. rxn07764, no gene assigned.
- NADPH + O2 + H+ + 3-Methylxanthine → H2O + NADP + Formaldehyde + xan in the cytosol. rxn07758, no gene assigned.
- NADH + O2 + H+ + 3-Methylxanthine → H2O + NAD + Formaldehyde + xan in the cytosol. rxn07757, no gene assigned.
- NADPH + O2 + H+ + Paraxanthine → H2O + NADP + Formaldehyde + 7-Methylxanthine in the cytosol. rxn07748, no gene assigned.
- S-Adenosyl-L-methionine + 7-Methylxanthine → S-Adenosyl-homocysteine + Paraxanthine in the cytosol. rxn07712, no gene assigned.
- NADH + O2 + H+ + Paraxanthine → H2O + NAD + Formaldehyde + 7-Methylxanthine in the cytosol. rxn07747, no gene assigned.
- S-Adenosyl-L-methionine + 7-Methylxanthine → S-Adenosyl-homocysteine + Theobromine in the cytosol. S-adenosyl-L-methionine:7-methylxanthine N3-methyltransferase, no gene assigned.
- NADPH + O2 + H+ + Theobromine → H2O + NADP + Formaldehyde + 3-Methylxanthine in the cytosol. rxn07754, no gene assigned.
- NADPH + O2 + H+ + Theobromine → H2O + NADP + Formaldehyde + 7-Methylxanthine in the cytosol. rxn07752, no gene assigned.